v7_tac125_gg_growth_bounds (mdziurzynski/tac125_to_pytfa): Streptomycin biosynthesis
Organism: an organism or community that the file does not name
3 reactions and 4 genes.
The model file names no subsystems; reactions are grouped by the subsystem or pathway that their identifiers have in BiGG, VMH, KEGG or MetaCyc, so a group may be only a fragment of its pathway.

- Glucose-1-phosphate + TTP <-> PPi + dTDPglucose in the cytosol. dTTP:alpha-D-glucose-1-phosphate thymidylyltransferase (EC 2.7.7.33), encoded by PSHA_RS12945.
- H2O + Inositol 3-phosphate -> Phosphate + H+ + L-Inositol in the cytosol. 1D-myo-Inositol 3-phosphate phosphahydrolase (EC 3.1.3.25), encoded by PSHA_RS01600 and PSHA_RS01020.
- ATP + D-Glucose <-> ADP + D-glucose-6-phosphate in the cytosol. ATP:D-glucose 6-phosphotransferase (EC 2.7.1.2), encoded by PSHA_RS06705.